ARGSYN-SUCC-PWY in an organism or community that the file does not name
Subsystem of Andres (Talon-Jost/SynCom), a genome-scale metabolic model of an organism or community that the file does not name. It holds 5 reactions and 8 genes.

1. hydrogen-carbonate:L-glutamine amido-ligase (ADP-forming, carbamate-phosphorylating) (rxn00414_c0), EC 6.3.5.5, 2.7.2.9
   H2O + 2 ATP + L-Glutamine + H2CO3 -> Phosphate + 2 H+ + 2 ADP + L-Glutamate + Carbamoylphosphate  (cytosol)
   Genes: gnl_DSMZ_unitig_0_quiver_consensus_927831_928943 and gnl_DSMZ_unitig_0_quiver_consensus_929088_932306

2. N2-succinyl-L-ornithine:2-oxoglutarate 5-aminotransferase (rxn02944_c0), EC 2.6.1.81
   2-Oxoglutarate + N2-Succinyl-L-ornithine <-> L-Glutamate + N-Succinyl-L-glutamate 5-semialdehyde  (cytosol)
   Genes: gnl_DSMZ_unitig_0_quiver_consensus_242354_243622 or gnl_DSMZ_unitig_0_quiver_consensus_2486221_2485073 or gnl_DSMZ_unitig_0_quiver_consensus_5181663_5180446 or gnl_DSMZ_unitig_0_quiver_consensus_6425254_6424079

3. L-Citrulline:L-aspartate ligase (AMP-forming) (rxn01434_c0), EC 6.3.4.5
   ATP + Citrulline + L-Aspartate -> PPi + 2 H+ + AMP + L-Argininosuccinate  (cytosol)
   Genes: gnl_DSMZ_unitig_0_quiver_consensus_5617890_5616727

4. 2-(Nomega-L-arginino)succinate arginine-lyase (fumarate-forming) (rxn00802_c0), EC 4.3.2.1
   L-Argininosuccinate <-> Fumarate + L-Arginine  (cytosol)
   Genes: gnl_DSMZ_unitig_0_quiver_consensus_6776624_6778015

5. rxn07456 (rxn07456_c0), EC 6.3.5.5, 2.7.2.9
   NH3 + 2 ATP + H2CO3 -> Phosphate + 2 H+ + 2 ADP + Carbamoylphosphate  (cytosol)
   Genes: gnl_DSMZ_unitig_0_quiver_consensus_927831_928943 and gnl_DSMZ_unitig_0_quiver_consensus_929088_932306

Genes: gnl_DSMZ_unitig_0_quiver_consensus_927831_928943, gnl_DSMZ_unitig_0_quiver_consensus_929088_932306, gnl_DSMZ_unitig_0_quiver_consensus_6776624_6778015, gnl_DSMZ_unitig_0_quiver_consensus_5617890_5616727, gnl_DSMZ_unitig_0_quiver_consensus_242354_243622, gnl_DSMZ_unitig_0_quiver_consensus_2486221_2485073, gnl_DSMZ_unitig_0_quiver_consensus_5181663_5180446, gnl_DSMZ_unitig_0_quiver_consensus_6425254_6424079